PRPP Biosynthesis (SMP0428645)

Organism: Prevotella oralis ATCC 33269
Category: Metabolite Pathway / Metabolic
Propagated by homology from SMP0000926

Summary
The biosynthesis of phosphoribosyl pyrophosphate begins as a product of the pentose phosphate and D-ribose 5-phosphate interaction. When catalyzed with a phosphopentomutase, the product is a ribose 1-phosphate. Ribose 1-phosphate can interact spontaneously with ATP resulting in a release of hydrogen ion, ADP and a ribose 1,5-biphosphate. Ribose 1,5-biphosphate is then phosphorylated through a ribose 1,5-bisphosphokinase resulting in the release of ADP and phosphoribosyl pyrophosphate. Phosphoribosyl pyrophosphate will then participate in the purine nucleotides de novo biosynthesis pathway. Alternatively pentose phosphate and D-ribose 5-phosphate's interaction can be phosphorylated through an ATP driven ribose-phosphate diphosphokinase resulting in a release of a hydrogen ion, an AMP and a phosphoribosyl pyrophosphate which will again participate in the purine nucleotides de novo biosynthesis pathway.